# Microbial metabolism in diverse environments - Salinivibrio proteolyticus (part 1 of 2)
KEGG pathway spro01120
Organism: Salinivibrio proteolyticus (Prokaryotes > Bacteria > other Gammaproteobacteria > Salinivibrio)
Derived from the reference map by orthology, which does not show that the pathway is active here.
Class: Pathway map

[Pentose phosphate pathway (Pentose phosphate cycle) (module M00004, complete in this genome)]
1) beta-D-Glucose 6-phosphate <=> D-Glucono-1,5-lactone 6-phosphate. beta-D-Glucose 6-phosphate + NADP+ <=> D-Glucono-1,5-lactone 6-phosphate + NADPH + H+ (R02736, EC 1.1.1.363, 1.1.1.49). Catalysed by glucose-6-phosphate 1-dehydrogenase: zwf (N7E60_16225). Alternatively: beta-D-Glucose 6-phosphate + NAD+ <=> D-Glucono-1,5-lactone 6-phosphate + NADH + H+ (R10907, EC 1.1.1.363). Catalysed by glucose-6-phosphate 1-dehydrogenase: zwf.
2) D-Glucono-1,5-lactone 6-phosphate <=> 6-Phospho-D-gluconate. D-Glucono-1,5-lactone 6-phosphate + H2O <=> 6-Phospho-D-gluconate (R02035, EC 3.1.1.31). Catalysed by 6-phosphogluconolactonase: pgl (N7E60_16220).
3) 6-Phospho-D-gluconate <=> D-Ribulose 5-phosphate. 6-Phospho-D-gluconate + NADP+ <=> D-Ribulose 5-phosphate + CO2 + NADPH + H+ (R01528, EC 1.1.1.44). Catalysed by 6-phosphogluconate dehydrogenase: gnd (N7E60_16215). Alternatively: 6-Phospho-D-gluconate + NAD+ <=> D-Ribulose 5-phosphate + CO2 + NADH + H+ (R10221, EC 1.1.1.343). Catalysed by 6-phosphogluconate dehydrogenase: gnd.
4) D-Ribulose 5-phosphate <=> D-Xylulose 5-phosphate (R01529, EC 5.1.3.1). Catalysed by ribulose-phosphate 3-epimerase: rpe (N7E60_01265).
5) From the product of step 3: D-Ribulose 5-phosphate <=> D-Ribose 5-phosphate. D-Ribose 5-phosphate <=> D-Ribulose 5-phosphate (R01056, EC 5.3.1.6). Catalysed by ribose 5-phosphate isomerase A: rpiA (N7E60_02795).
6) D-Ribose 5-phosphate + D-Xylulose 5-phosphate <=> Sedoheptulose 7-phosphate + D-Glyceraldehyde 3-phosphate. Sedoheptulose 7-phosphate + D-Glyceraldehyde 3-phosphate <=> D-Ribose 5-phosphate + D-Xylulose 5-phosphate (R01641, EC 2.2.1.1). Catalysed by transketolase: tkt (N7E60_14250).
7) Sedoheptulose 7-phosphate + D-Glyceraldehyde 3-phosphate <=> D-Erythrose 4-phosphate + D-Fructose 6-phosphate (R08575, EC 2.2.1.2). Catalysed by transaldolase: tal (N7E60_14245).
8) D-Erythrose 4-phosphate + D-Xylulose 5-phosphate <=> D-Fructose 6-phosphate + D-Glyceraldehyde 3-phosphate. D-Fructose 6-phosphate + D-Glyceraldehyde 3-phosphate <=> D-Erythrose 4-phosphate + D-Xylulose 5-phosphate (R01067, EC 2.2.1.1). Catalysed by transketolase: tkt.
9) D-Fructose 6-phosphate <=> alpha-D-Glucose 6-phosphate. alpha-D-Glucose 6-phosphate <=> D-Fructose 6-phosphate (R13199, EC 5.3.1.9). Catalysed by glucose-6-phosphate isomerase: pgi (N7E60_12680).
10) alpha-D-Glucose 6-phosphate <=> beta-D-Glucose 6-phosphate (R02739, EC 5.1.3.15, 5.3.1.9). Catalysed by glucose-6-phosphate 1-epimerase: N7E60_10205; glucose-6-phosphate isomerase: pgi.

[Ectoine biosynthesis, aspartate => ectoine (module M00033, complete in this genome)]
1) L-Aspartate <=> 4-Phospho-L-aspartate. ATP + L-Aspartate <=> ADP + 4-Phospho-L-aspartate (R00480, EC 2.7.2.4). Catalysed by aspartate kinase: lysC (N7E60_01690), N7E60_14900; bifunctional aspartokinase / homoserine dehydrogenase 1: thrA (N7E60_02740); bifunctional aspartokinase / homoserine dehydrogenase 2: N7E60_01140.
2) 4-Phospho-L-aspartate <=> L-Aspartate 4-semialdehyde. L-Aspartate 4-semialdehyde + Orthophosphate + NADP+ <=> 4-Phospho-L-aspartate + NADPH + H+ (R02291, EC 1.2.1.11). Catalysed by aspartate-semialdehyde dehydrogenase: asd (N7E60_10095), N7E60_10510.
3) L-Aspartate 4-semialdehyde <=> L-2,4-Diaminobutanoate. L-Glutamate + L-Aspartate 4-semialdehyde <=> 2-Oxoglutarate + L-2,4-Diaminobutanoate (R06977, EC 2.6.1.76). Catalysed by diaminobutyrate-2-oxoglutarate transaminase: ectB (N7E60_14910); L-2,4-diaminobutyrate transaminase: N7E60_16605.
4) L-2,4-Diaminobutanoate <=> N(gamma)-Acetyldiaminobutyrate. L-2,4-Diaminobutanoate + Acetyl-CoA <=> N(gamma)-Acetyldiaminobutyrate + CoA (R06978, EC 2.3.1.178). Catalysed by L-2,4-diaminobutyric acid acetyltransferase: ectA (N7E60_14915).
5) N(gamma)-Acetyldiaminobutyrate <=> Ectoine. N(gamma)-Acetyldiaminobutyrate <=> H2O + Ectoine (R06979, EC 4.2.1.108). Catalysed by L-ectoine synthase: N7E60_14905.

[Methylcitrate cycle (module M00982, complete in this genome)]
1) Oxaloacetate + Propanoyl-CoA <=> 2-Methylcitrate. 2-Methylcitrate + CoA <=> Propanoyl-CoA + Oxaloacetate + H2O (R00931, EC 2.3.3.5). Catalysed by 2-methylcitrate synthase: prpC (N7E60_06210).
2) 2-Methylcitrate <=> 2-Methyl-trans-aconitate. Reaction R11263. No gene is listed for this step.
3) 2-Methyl-trans-aconitate <=> (Z)-But-2-ene-1,2,3-tricarboxylate. Reaction R11264. No gene is listed for this step.
Alternative to steps 2-3: 2-Methylcitrate <=> (Z)-But-2-ene-1,2,3-tricarboxylate. 2-Methylcitrate <=> (Z)-But-2-ene-1,2,3-tricarboxylate + H2O (R04424, EC 4.2.1.79). Catalysed by 2-methylcitrate dehydratase: N7E60_06215.
4) (Z)-But-2-ene-1,2,3-tricarboxylate <=> (2S,3R)-3-Hydroxybutane-1,2,3-tricarboxylate. (2S,3R)-3-Hydroxybutane-1,2,3-tricarboxylate <=> (Z)-But-2-ene-1,2,3-tricarboxylate + H2O (R04425, EC 4.2.1.99). Catalysed by aconitate hydratase 2 / 2-methylisocitrate dehydratase: acnB (N7E60_02390); aconitate hydratase A / 2-methylisocitrate dehydratase: acnA (N7E60_14765).
5) (2S,3R)-3-Hydroxybutane-1,2,3-tricarboxylate <=> Succinate. (2S,3R)-3-Hydroxybutane-1,2,3-tricarboxylate <=> Pyruvate + Succinate (R00409, EC 4.1.3.30). Catalysed by isocitrate/methylisocitrate lyase: aceA (N7E60_11220); methylisocitrate lyase: prpB (N7E60_06205).
6) Succinate <=> Fumarate. Quinone + Succinate <=> Hydroquinone + Fumarate (R02164, EC 1.3.5.1). Catalysed by succinate dehydrogenase flavoprotein subunit: sdhA (N7E60_05115); succinate dehydrogenase iron-sulfur subunit: N7E60_05120; succinate dehydrogenase cytochrome b subunit: sdhC (N7E60_05105); succinate dehydrogenase membrane anchor subunit: sdhD (N7E60_05110); succinate dehydrogenase flavoprotein subunit: frdA (N7E60_12870); succinate dehydrogenase iron-sulfur subunit: N7E60_12875; succinate dehydrogenase subunit C: frdC (N7E60_12880); succinate dehydrogenase subunit D: frdD (N7E60_12885).
7) Fumarate <=> (S)-Malate. (S)-Malate <=> Fumarate + H2O (R01082, EC 4.2.1.2). Catalysed by fumarate hydratase, class I: N7E60_07825; fumarate hydratase, class II: N7E60_14805.
8) (S)-Malate <=> Oxaloacetate. (S)-Malate + NAD+ <=> Oxaloacetate + NADH + H+ (R00342, EC 1.1.1.37). Catalysed by malate dehydrogenase: mdh (N7E60_12435).

[Entner-Doudoroff pathway, glucose-6P => glyceraldehyde-3P + pyruvate (module M00008, complete in this genome)]
1) beta-D-Glucose 6-phosphate <=> D-Glucono-1,5-lactone 6-phosphate. Reaction R02736 (zwf), as in step 1 of module M00004.
2) D-Glucono-1,5-lactone 6-phosphate <=> 6-Phospho-D-gluconate. Reaction R02035 (pgl), as in step 2 of module M00004.
3) 6-Phospho-D-gluconate <=> 2-Dehydro-3-deoxy-6-phospho-D-gluconate. 6-Phospho-D-gluconate <=> 2-Dehydro-3-deoxy-6-phospho-D-gluconate + H2O (R02036, EC 4.2.1.12). Catalysed by phosphogluconate dehydratase: edd (N7E60_17105).
4) 2-Dehydro-3-deoxy-6-phospho-D-gluconate <=> D-Glyceraldehyde 3-phosphate + Pyruvate (R05605, EC 4.1.2.14). Catalysed by 2-dehydro-3-deoxyphosphogluconate aldolase / (4S)-4-hydroxy-2-oxoglutarate aldolase: N7E60_17120.

[Assimilatory sulfate reduction, sulfate => H2S (module M00176, complete in this genome)]
1) Sulfate <=> Adenylyl sulfate. ATP + Sulfate <=> Diphosphate + Adenylyl sulfate (R00529, EC 2.7.7.4). Catalysed by sulfate adenylyltransferase subunit 1: cysN (N7E60_12540); sulfate adenylyltransferase subunit 2: cysD (N7E60_12545).
2) Adenylyl sulfate <=> 3'-Phosphoadenylyl sulfate. ATP + Adenylyl sulfate <=> ADP + 3'-Phosphoadenylyl sulfate (R00509, EC 2.7.1.25). Catalysed by adenylylsulfate kinase: cysC (N7E60_12530).
3) 3'-Phosphoadenylyl sulfate <=> Sulfite. Thioredoxin + 3'-Phosphoadenylyl sulfate <=> Thioredoxin disulfide + Sulfite + Adenosine 3',5'-bisphosphate (R02021, EC 1.8.4.8). Catalysed by phosphoadenosine phosphosulfate reductase: N7E60_12590.
4) Sulfite <=> Hydrogen sulfide. Hydrogen sulfide + 3 NADP+ + 3 H2O <=> Sulfite + 3 NADPH + 3 H+ (R00858, EC 1.8.1.2). Catalysed by sulfite reductase (NADPH) flavoprotein alpha-component: N7E60_12600; sulfite reductase (NADPH) hemoprotein beta-component: cysI (N7E60_12595).

[Ectoine degradation, ectoine => aspartate (module M00919, complete in this genome)]
1) Ectoine <=> N(alpha)-Acetyl-L-2,4-diaminobutyrate. Ectoine + H2O <=> N(alpha)-Acetyl-L-2,4-diaminobutyrate (R09800, EC 3.5.4.44). Catalysed by ectoine hydrolase: doeA (N7E60_16580).
2) N(alpha)-Acetyl-L-2,4-diaminobutyrate <=> L-2,4-Diaminobutanoate. N(alpha)-Acetyl-L-2,4-diaminobutyrate + H2O <=> L-2,4-Diaminobutanoate + Acetate (R09801, EC 3.5.1.125). Catalysed by N2-acetyl-L-2,4-diaminobutanoate deacetylase: doeB (N7E60_16585).
3) L-2,4-Diaminobutanoate <=> L-Aspartate 4-semialdehyde. Reaction R06977 (ectB, N7E60_16605), as in step 3 of module M00033.
4) L-Aspartate 4-semialdehyde <=> L-Aspartate. L-Aspartate 4-semialdehyde + NAD+ + H2O <=> L-Aspartate + NADH + H+ (R09805, EC 1.2.1.-). Catalysed by aspartate-semialdehyde dehydrogenase: N7E60_16600.

[Phosphate acetyltransferase-acetate kinase pathway, acetyl-CoA => acetate (module M00579, complete in this genome)]
1) Acetyl-CoA <=> Acetyl phosphate. Acetyl-CoA + Orthophosphate <=> CoA + Acetyl phosphate (R00230, EC 2.3.1.8). Catalysed by phosphate acetyltransferase: N7E60_14120; phosphate acetyltransferase: pta (N7E60_04385).
2) Acetyl phosphate <=> Acetate. ATP + Acetate <=> ADP + Acetyl phosphate (R00315, EC 2.7.2.1). Catalysed by acetate kinase: N7E60_04390, N7E60_14115, N7E60_16895.

[Reductive pentose phosphate cycle (Calvin cycle) (module M00165, partly present)]
1) CO2 + D-Ribulose 1,5-bisphosphate <=> 3-Phospho-D-glycerate. Reaction R00024. No gene is listed for this step.
2) 3-Phospho-D-glycerate <=> 3-Phospho-D-glyceroyl phosphate. ATP + 3-Phospho-D-glycerate <=> ADP + 3-Phospho-D-glyceroyl phosphate (R01512, EC 2.7.2.3). Catalysed by phosphoglycerate kinase: N7E60_11935.
3) 3-Phospho-D-glyceroyl phosphate <=> D-Glyceraldehyde 3-phosphate. D-Glyceraldehyde 3-phosphate + Orthophosphate + NAD+ <=> 3-Phospho-D-glyceroyl phosphate + NADH + H+ (R01061, EC 1.2.1.12). Catalysed by glyceraldehyde 3-phosphate dehydrogenase (phosphorylating): N7E60_07305, gapA (N7E60_10200).
4) D-Glyceraldehyde 3-phosphate <=> Glycerone phosphate (R01015, EC 5.3.1.1). Catalysed by triosephosphate isomerase (TIM): tpiA (N7E60_01050).
5) D-Glyceraldehyde 3-phosphate + Glycerone phosphate <=> D-Fructose 1,6-bisphosphate. D-Fructose 1,6-bisphosphate <=> Glycerone phosphate + D-Glyceraldehyde 3-phosphate (R01068, EC 4.1.2.13). Catalysed by fructose-bisphosphate aldolase, class II: fbaA (N7E60_11930).
6) D-Fructose 1,6-bisphosphate <=> D-Fructose 6-phosphate. D-Fructose 1,6-bisphosphate + H2O <=> D-Fructose 6-phosphate + Orthophosphate (R00762, EC 3.1.3.11). Catalysed by fructose-1,6-bisphosphatase II: glpX (N7E60_01075); fructose-1,6-bisphosphatase I: fbp (N7E60_12465).
7) D-Fructose 6-phosphate + D-Glyceraldehyde 3-phosphate <=> D-Erythrose 4-phosphate + D-Xylulose 5-phosphate. Reaction R01067 (tkt), as in step 8 of module M00004.
8) D-Erythrose 4-phosphate + Glycerone phosphate <=> Sedoheptulose 1,7-bisphosphate. Sedoheptulose 1,7-bisphosphate <=> Glycerone phosphate + D-Erythrose 4-phosphate (R01829, EC 4.1.2.13). Catalysed by fructose-bisphosphate aldolase, class II: fbaA.
9) From the product of step 7: D-Erythrose 4-phosphate + D-Fructose 6-phosphate <=> Sedoheptulose 7-phosphate + D-Glyceraldehyde 3-phosphate. Reaction R08575 (tal), as in step 7 of module M00004.
10) From the product of step 8: Sedoheptulose 1,7-bisphosphate <=> Sedoheptulose 7-phosphate. Reaction R01845. No gene is listed for this step.
11) Sedoheptulose 7-phosphate + D-Glyceraldehyde 3-phosphate <=> D-Ribose 5-phosphate + D-Xylulose 5-phosphate. Reaction R01641 (tkt), as in step 6 of module M00004.
12) D-Ribose 5-phosphate <=> D-Ribulose 5-phosphate. Reaction R01056 (rpiA), as in step 5 of module M00004.
13) From the product of step 11: D-Xylulose 5-phosphate <=> D-Ribulose 5-phosphate. Reaction R01529 (rpe), as in step 4 of module M00004.
14) D-Ribulose 5-phosphate <=> D-Ribulose 1,5-bisphosphate. ATP + D-Ribulose 5-phosphate <=> ADP + D-Ribulose 1,5-bisphosphate (R01523, EC 2.7.1.19). Catalysed by phosphoribulokinase: N7E60_01320.

[Reductive citrate cycle (Arnon-Buchanan cycle) (module M00173, partly present)]
1) Acetyl-CoA <=> Pyruvate. Reaction R01196 or R10866. No gene is listed for this step.
2) Pyruvate <=> Phosphoenolpyruvate. Reaction R00199 or R00206. No gene is listed for this step.
3) Phosphoenolpyruvate <=> Oxaloacetate. Orthophosphate + Oxaloacetate <=> H2O + Phosphoenolpyruvate + CO2 (R00345, EC 4.1.1.31). Catalysed by phosphoenolpyruvate carboxylase: ppc (N7E60_01160).
4) Oxaloacetate <=> (S)-Malate. Reaction R00342 (mdh), as in step 8 of module M00982.
5) (S)-Malate <=> Fumarate. Reaction R01082 (N7E60_07825, N7E60_14805), as in step 7 of module M00982.
6) Fumarate <=> Succinate. Reaction R02164 (sdhA, N7E60_05120, sdhC, sdhD, frdA, N7E60_12875, frdC, frdD), as in step 6 of module M00982.
7) Succinate <=> Succinyl-CoA. ATP + Succinate + CoA <=> ADP + Orthophosphate + Succinyl-CoA (R00405, EC 6.2.1.5). Catalysed by succinyl-CoA synthetase alpha subunit: sucD (N7E60_05140); succinyl-CoA synthetase beta subunit: sucC (N7E60_05135).
8) Succinyl-CoA <=> 2-Oxoglutarate. Reaction R01197. No gene is listed for this step.
9) 2-Oxoglutarate <=> Isocitrate. Isocitrate + NADP+ <=> 2-Oxoglutarate + CO2 + NADPH + H+ (R00267, EC 1.1.1.42). Catalysed by isocitrate dehydrogenase: icd (N7E60_09920).
10) Isocitrate <=> cis-Aconitate. Isocitrate <=> cis-Aconitate + H2O (R01900, EC 4.2.1.3). Catalysed by aconitate hydratase 2 / 2-methylisocitrate dehydratase: acnB; aconitate hydratase A / 2-methylisocitrate dehydratase: acnA.
11) cis-Aconitate <=> Citrate. Citrate <=> cis-Aconitate + H2O (R01325, EC 4.2.1.3). Catalysed by aconitate hydratase 2 / 2-methylisocitrate dehydratase: acnB; aconitate hydratase A / 2-methylisocitrate dehydratase: acnA.
12) Citrate <=> (3S)-Citryl-CoA. Reaction R01322. No gene is listed for this step.
13) (3S)-Citryl-CoA <=> Oxaloacetate + Acetyl-CoA. Reaction R00354. No gene is listed for this step.

[Formaldehyde assimilation, serine pathway (module M00346, partly present)]
1) Glycine <=> L-Serine. 5,10-Methylenetetrahydrofolate + Glycine + H2O <=> Tetrahydrofolate + L-Serine (R00945, EC 2.1.2.1). Catalysed by glycine hydroxymethyltransferase: N7E60_10990, N7E60_17015.
2) L-Serine <=> Hydroxypyruvate. L-Serine + Glyoxylate <=> Hydroxypyruvate + Glycine (R00588, EC 2.6.1.45). Catalysed by alanine-glyoxylate transaminase / serine-glyoxylate transaminase / serine-pyruvate transaminase: N7E60_01695.
3) Hydroxypyruvate <=> D-Glycerate. D-Glycerate + NAD+ <=> Hydroxypyruvate + NADH + H+ (R01388, EC 1.1.1.29). Catalysed by glycerate dehydrogenase: N7E60_12360.
4) D-Glycerate <=> 2-Phospho-D-glycerate. D-Glycerate + ATP <=> 2-Phospho-D-glycerate + ADP (R08572, EC 2.7.1.165). Catalysed by glycerate 2-kinase: N7E60_02395.
5) 2-Phospho-D-glycerate <=> Phosphoenolpyruvate. 2-Phospho-D-glycerate <=> Phosphoenolpyruvate + H2O (R00658, EC 4.2.1.11). Catalysed by enolase 1/2/3: eno (N7E60_02960).
6) Phosphoenolpyruvate <=> Oxaloacetate. Reaction R00345 (ppc), as in step 3 of module M00173.
7) Oxaloacetate <=> (S)-Malate. Reaction R00342 (mdh), as in step 8 of module M00982.
8) (S)-Malate <=> L-Malyl-CoA. Reaction R01256. No gene is listed for this step.
9) L-Malyl-CoA <=> Glyoxylate. Reaction R00473. No gene is listed for this step.
10) Glyoxylate <=> Glycine. Reaction R00588 (N7E60_01695), as in step 2 of module M00346.

[Further reactions]
Acetyl-CoA <=> Malonyl-CoA. ATP + Acetyl-CoA + HCO3- <=> ADP + Orthophosphate + Malonyl-CoA (R00742, EC 6.4.1.2). Catalysed by acetyl-CoA carboxylase, biotin carboxylase subunit: accC (N7E60_13090); acetyl-CoA carboxylase carboxyl transferase subunit alpha: accA (N7E60_03515); acetyl-CoA carboxylase carboxyl transferase subunit beta: accD (N7E60_10495); acetyl-CoA carboxylase biotin carboxyl carrier protein: accB (N7E60_13085).
3-Hydroxypropionyl-CoA <=> Propenoyl-CoA. 3-Hydroxypropionyl-CoA <=> Propenoyl-CoA + H2O (R03045, EC 4.2.1.17). Catalysed by 3-hydroxyacyl-CoA dehydrogenase / enoyl-CoA hydratase / 3-hydroxybutyryl-CoA epimerase: fadJ (N7E60_10570); 3-hydroxyacyl-CoA dehydrogenase / enoyl-CoA hydratase / 3-hydroxybutyryl-CoA epimerase / enoyl-CoA isomerase: fadB (N7E60_00080).
Propenoyl-CoA <=> Propanoyl-CoA. Propanoyl-CoA + NADP+ <=> Propenoyl-CoA + NADPH + H+ (R00919, EC 1.3.1.-). Catalysed by acrylyl-CoA reductase (NADPH): N7E60_00070.
Crotonoyl-CoA <=> (S)-3-Hydroxybutanoyl-CoA. (S)-3-Hydroxybutanoyl-CoA <=> Crotonoyl-CoA + H2O (R03026, EC 4.2.1.17). Catalysed by 3-hydroxyacyl-CoA dehydrogenase / enoyl-CoA hydratase / 3-hydroxybutyryl-CoA epimerase: fadJ; 3-hydroxyacyl-CoA dehydrogenase / enoyl-CoA hydratase / 3-hydroxybutyryl-CoA epimerase / enoyl-CoA isomerase: fadB.
(S)-3-Hydroxybutanoyl-CoA <=> Acetoacetyl-CoA. (S)-3-Hydroxybutanoyl-CoA + NAD+ <=> Acetoacetyl-CoA + NADH + H+ (R01975, EC 1.1.1.35). Catalysed by 3-hydroxyacyl-CoA dehydrogenase / enoyl-CoA hydratase / 3-hydroxybutyryl-CoA epimerase: fadJ; 3-hydroxyacyl-CoA dehydrogenase / enoyl-CoA hydratase / 3-hydroxybutyryl-CoA epimerase / enoyl-CoA isomerase: fadB.
Acetoacetyl-CoA <=> Acetyl-CoA. 2 Acetyl-CoA <=> CoA + Acetoacetyl-CoA (R00238, EC 2.3.1.16, 2.3.1.9). Catalysed by acetyl-CoA C-acetyltransferase: N7E60_03315; acetyl-CoA acyltransferase: fadA (N7E60_00075), fadI (N7E60_10575).
Acetaldehyde <=> Acetyl-CoA. Acetaldehyde + CoA + NAD+ <=> Acetyl-CoA + NADH + H+ (R00228, EC 1.2.1.10). Catalysed by acetaldehyde dehydrogenase / alcohol dehydrogenase: adhE (N7E60_09800).
Acetoacetyl-CoA <=> (R)-3-Hydroxybutanoyl-CoA. (R)-3-Hydroxybutanoyl-CoA + NADP+ <=> Acetoacetyl-CoA + NADPH + H+ (R01977, EC 1.1.1.36). Catalysed by acetoacetyl-CoA reductase: N7E60_03320.
Oxaloacetate + Acetyl-CoA <=> Citrate. Citrate + CoA <=> Acetyl-CoA + H2O + Oxaloacetate (R00351, EC 2.3.3.1, 2.3.3.5). Catalysed by citrate synthase: N7E60_05100; 2-methylcitrate synthase: prpC.
Isocitrate <=> Oxalosuccinate. Isocitrate + NADP+ <=> Oxalosuccinate + NADPH + H+ (R01899, EC 1.1.1.42). Catalysed by isocitrate dehydrogenase: icd.
Oxalosuccinate <=> 2-Oxoglutarate. Oxalosuccinate <=> 2-Oxoglutarate + CO2 (R00268, EC 1.1.1.42). Catalysed by isocitrate dehydrogenase: icd.
2-Oxoglutarate <=> L-Glutamate. L-Glutamate + NADP+ + H2O <=> 2-Oxoglutarate + Ammonia + NADPH + H+ (R00248, EC 1.4.1.13). Catalysed by glutamate synthase (NADPH) large chain: gltB (N7E60_02700); glutamate synthase (NADPH) small chain: N7E60_02695.
5-Oxopentanoate <=> Glutarate. 5-Oxopentanoate + NAD+ + H2O <=> Glutarate + NADH + H+ (R02401, EC 1.2.1.20). Catalysed by succinate-semialdehyde dehydrogenase / glutarate-semialdehyde dehydrogenase: N7E60_07965.
(S)-2-Hydroxyglutarate <=> 2-Oxoglutarate. (S)-2-Hydroxyglutarate + Quinone <=> 2-Oxoglutarate + Hydroquinone (R12217, EC 1.1.5.13). Catalysed by (S)-2-hydroxyglutarate dehydrogenase: lhgO (N7E60_05975).
L-Lysine <=> D-Lysine (R00460, EC 5.1.1.10). Catalysed by amino-acid racemase: alr (N7E60_12585).
D-Lysine <=> 6-Amino-2-oxohexanoate (R13034). Catalysed by D-lysine oxidase: N7E60_06425.
(R)-2-Hydroxyglutarate <=> 2-Oxoglutarate (R13036, EC 1.1.-.-). Catalysed by (R)-2-hydroxyglutarate dehydrogenase: N7E60_08180.
5-Carboxy-2-pentenoyl-CoA <=> (3S)-3-Hydroxyadipyl-CoA. 5-Carboxy-2-pentenoyl-CoA + H2O <=> (3S)-3-Hydroxyadipyl-CoA (R06942, EC 4.2.1.17). Catalysed by 3-hydroxyacyl-CoA dehydrogenase / enoyl-CoA hydratase / 3-hydroxybutyryl-CoA epimerase: fadJ; 3-hydroxyacyl-CoA dehydrogenase / enoyl-CoA hydratase / 3-hydroxybutyryl-CoA epimerase / enoyl-CoA isomerase: fadB.
(3S)-3-Hydroxyadipyl-CoA <=> 3-Oxoadipyl-CoA. (3S)-3-Hydroxyadipyl-CoA + NAD+ <=> 3-Oxoadipyl-CoA + NADH + H+ (R06941, EC 1.1.1.35). Catalysed by 3-hydroxyacyl-CoA dehydrogenase / enoyl-CoA hydratase / 3-hydroxybutyryl-CoA epimerase: fadJ; 3-hydroxyacyl-CoA dehydrogenase / enoyl-CoA hydratase / 3-hydroxybutyryl-CoA epimerase / enoyl-CoA isomerase: fadB.
3-Oxoadipyl-CoA <=> Succinyl-CoA. Succinyl-CoA + Acetyl-CoA <=> CoA + 3-Oxoadipyl-CoA (R00829, EC 2.3.1.16). Catalysed by acetyl-CoA acyltransferase: fadA, fadI.
Acetate <=> Acetyl-CoA. ATP + Acetate + CoA <=> AMP + Diphosphate + Acetyl-CoA (R00235, EC 6.2.1.1). Catalysed by acetyl-CoA synthetase: acs (N7E60_13075).
Formate + Tetrahydrofolate <=> 10-Formyltetrahydrofolate. Tetrahydrofolate + Formate + ATP <=> ADP + Orthophosphate + 10-Formyltetrahydrofolate (R00943, EC 6.3.4.3). Catalysed by formate--tetrahydrofolate ligase: N7E60_06775.
10-Formyltetrahydrofolate <=> 5,10-Methenyltetrahydrofolate. 5,10-Methenyltetrahydrofolate + H2O <=> 10-Formyltetrahydrofolate + H+ (R01655, EC 3.5.4.9). Catalysed by methylenetetrahydrofolate dehydrogenase (NADP+) / methenyltetrahydrofolate cyclohydrolase: folD (N7E60_10435).
5,10-Methenyltetrahydrofolate <=> 5,10-Methylenetetrahydrofolate. 5,10-Methylenetetrahydrofolate + NADP+ <=> 5,10-Methenyltetrahydrofolate + NADPH (R01220, EC 1.5.1.5). Catalysed by methylenetetrahydrofolate dehydrogenase (NADP+) / methenyltetrahydrofolate cyclohydrolase: folD.
5,10-Methylenetetrahydrofolate <=> 5-Methyltetrahydrofolate. 5-Methyltetrahydrofolate + NAD+ <=> 5,10-Methylenetetrahydrofolate + NADH + H+ (R07168, EC 1.5.1.54). Catalysed by methylenetetrahydrofolate reductase (NADH): metF (N7E60_01145).
(2R)-3-Sulfolactate <=> 3-Sulfopyruvate. (2R)-3-Sulfolactate + NAD+ <=> 3-Sulfopyruvate + NADH + H+ (R07136, EC 1.1.1.37). Catalysed by malate dehydrogenase: mdh.
5-Carboxymethyl-2-hydroxymuconate <=> 5-Carboxy-2-oxohept-3-enedioate (R04379, EC 5.3.3.10). Catalysed by 5-carboxymethyl-2-hydroxymuconate isomerase: N7E60_01055.
D-Fructose 6-phosphate <=> D-Fructose 1,6-bisphosphate. ATP + D-Fructose 6-phosphate <=> ADP + D-Fructose 1,6-bisphosphate (R00756, EC 2.7.1.11). Catalysed by 6-phosphofructokinase 1: pfkA (N7E60_01020).
